Secondary transporters in an organism or community that the file does not name
Subsystem of GCF_022693435.1 (pascalaldo/bigg_models_data), a genome-scale metabolic model of an organism or community that the file does not name. It holds 9 reactions and 7 genes.
The model file names no subsystems; reactions are grouped by the subsystem or pathway that their identifiers have in BiGG, VMH, KEGG or MetaCyc, so a group may be only a fragment of its pathway.

- Cellobiose [extracellular space] + H+ [extracellular space] → Cellobiose [cytosol] + H+ [cytosol]. CELBt2, encoded by CLOINNGCF_022693435_22565.
- Beta D-Galactose [extracellular space] + H+ [extracellular space] → Beta D-Galactose [cytosol] + H+ [cytosol]. GALt2_3, encoded by CLOINNGCF_022693435_22565.
- Alpha D-glucose [extracellular space] + H+ [extracellular space] → Alpha D-glucose [cytosol] + H+ [cytosol]. GLCAt2, encoded by CLOINNGCF_022693435_22565.
- H+ [extracellular space] + L-Malate [cytosol] → H+ [cytosol] + L-Malate [extracellular space]. MALt3r, encoded by CLOINNGCF_022693435_15995 or CLOINNGCF_022693435_16090.
- H+ [extracellular space] + Sodium [extracellular space] → H+ [cytosol] + Sodium [cytosol]. NAt6, encoded by CLOINNGCF_022693435_11475.
- H+ [extracellular space] + D-Sorbitol [extracellular space] → H+ [cytosol] + D-Sorbitol [cytosol]. D sorbitol transport in via proton symport, encoded by CLOINNGCF_022693435_22565. MetaNetX MNXR104291.
- Uracil [extracellular space] + Xanthine [extracellular space] → Uracil [cytosol] + Xanthine [cytosol]. XANt3, encoded by CLOINNGCF_022693435_21700.
- L-Aspartate [extracellular space] + Sodium [extracellular space] → L-Aspartate [cytosol] + Sodium [cytosol]. Major Facilitator(MFS) TCDB:2.A.18.6.3, encoded by CLOINNGCF_022693435_04555. MetaNetX MNXR96086.
- Sodium [extracellular space] + Phosphate [extracellular space] → Sodium [cytosol] + Phosphate [cytosol]. Major Facilitator(MFS) TCDB:2.A.1.14.6, encoded by CLOINNGCF_022693435_15165. MetaNetX MNXR102849.

Genes: CLOINNGCF_022693435_22565, CLOINNGCF_022693435_15995, CLOINNGCF_022693435_16090, CLOINNGCF_022693435_11475, CLOINNGCF_022693435_21700, CLOINNGCF_022693435_04555, CLOINNGCF_022693435_15165